Pathway: Nucleotide metabolism - Burkholderia humptydooensis MSMB43
KEGG pathway bud01232
Organism: Burkholderia humptydooensis MSMB43 (Prokaryotes > Bacteria > Betaproteobacteria > Burkholderia)
Projected from a reference pathway through KEGG orthologs, so not all of it need apply to this organism.
Class: Pathway map

Deoxyribonucleotide biosynthesis, ADP/GDP/CDP/UDP => dATP/dGTP/dCTP/dUTP (module M00053, complete in this genome)
1. ADP => dADP. dADP + Thioredoxin disulfide + H2O <=> Thioredoxin + ADP (R02017, EC 1.17.4.1). Catalysed by ribonucleoside-diphosphate reductase alpha chain: AQ610_02950, AQ610_21710, AQ610_31335; ribonucleoside-diphosphate reductase beta chain: AQ610_02955.
2. dADP <=> dATP. ATP + dADP <=> ADP + dATP (R01137, EC 2.7.4.6). Catalysed by nucleoside-diphosphate kinase: AQ610_08455.
3. New starting compound: GDP => dGDP. dGDP + Thioredoxin disulfide + H2O <=> GDP + Thioredoxin (R02019, EC 1.17.4.1). Catalysed by ribonucleoside-diphosphate reductase alpha chain: AQ610_02950, AQ610_21710, AQ610_31335; ribonucleoside-diphosphate reductase beta chain: AQ610_02955.
4. dGDP <=> dGTP. ATP + dGDP <=> ADP + dGTP (R01857, EC 2.7.4.6). Catalysed by nucleoside-diphosphate kinase: AQ610_08455.
5. New starting compound: CDP => dCDP. dCDP + Thioredoxin disulfide + H2O <=> Thioredoxin + CDP (R02024, EC 1.17.4.1). Catalysed by ribonucleoside-diphosphate reductase alpha chain: AQ610_02950, AQ610_21710, AQ610_31335; ribonucleoside-diphosphate reductase beta chain: AQ610_02955.
6. dCDP <=> dCTP. ATP + dCDP <=> ADP + dCTP (R02326, EC 2.7.4.6). Catalysed by nucleoside-diphosphate kinase: AQ610_08455.
7. New starting compound: UDP <=> dUDP. dUDP + Thioredoxin disulfide + H2O <=> Thioredoxin + UDP (R02018, EC 1.17.4.1). Catalysed by ribonucleoside-diphosphate reductase alpha chain: AQ610_02950, AQ610_21710, AQ610_31335; ribonucleoside-diphosphate reductase beta chain: AQ610_02955.
8. dUDP <=> dUTP. ATP + dUDP <=> ADP + dUTP (R02331, EC 2.7.4.6). Catalysed by nucleoside-diphosphate kinase: AQ610_08455.

Pyrimidine deoxyribonucleotide biosynthesis, UDP => dTTP (module M00938, complete in this genome)
1. UDP <=> dUDP. Reaction R02018 (AQ610_02950, AQ610_21710, AQ610_31335, AQ610_02955), as in step 7 of module M00053.
2. dUDP <=> dUTP. Reaction R02331 (AQ610_08455), as in step 8 of module M00053.
3. dUTP => dUMP. dUTP + H2O <=> dUMP + Diphosphate (R02100, EC 3.6.1.23). Catalysed by dUTP diphosphatase: AQ610_14570.
4. dUMP => dTMP. dUMP + 5,10-Methylenetetrahydrofolate <=> Dihydrofolate + dTMP (R02101, EC 2.1.1.45). Catalysed by thymidylate synthase: thyA (AQ610_05865), AQ610_08960, AQ610_25110.
5. dTMP => dTDP. ATP + dTMP <=> ADP + dTDP (R02094, EC 2.7.4.9). Catalysed by dTMP kinase: tmk (AQ610_08050).
6. dTDP <=> dTTP. ATP + dTDP <=> ADP + dTTP (R02093, EC 2.7.4.6). Catalysed by nucleoside-diphosphate kinase: AQ610_08455.

Guanine ribonucleotide biosynthesis, IMP => GDP,GTP (module M00050, complete in this genome)
1. IMP => Xanthosine 5'-phosphate. IMP + NAD+ + H2O <=> Xanthosine 5'-phosphate + NADH + H+ (R01130, EC 1.1.1.205). Catalysed by IMP dehydrogenase: AQ610_07560.
2. Xanthosine 5'-phosphate => GMP. ATP + Xanthosine 5'-phosphate + Ammonia <=> AMP + Diphosphate + GMP (R01230, EC 6.3.5.2). Catalysed by GMP synthase (glutamine-hydrolysing): AQ610_00415, guaA (AQ610_07570). Alternatively: ATP + Xanthosine 5'-phosphate + L-Glutamine + H2O <=> AMP + Diphosphate + GMP + L-Glutamate (R01231, EC 6.3.5.2). Catalysed by GMP synthase (glutamine-hydrolysing): AQ610_00415, guaA.
3. GMP <=> GDP. ATP + GMP <=> ADP + GDP (R00332, EC 2.7.4.8). Catalysed by guanylate kinase: AQ610_05095.
4. GDP <=> GTP. ATP + GDP <=> ADP + GTP (R00330, EC 2.7.4.6). Catalysed by nucleoside-diphosphate kinase: AQ610_08455.

Pyrimidine ribonucleotide biosynthesis, UMP => UDP/UTP,CDP/CTP (module M00052, complete in this genome)
1. UMP <=> UDP. ATP + UMP <=> ADP + UDP (R00158, EC 2.7.4.22). Catalysed by uridylate kinase: AQ610_07425.
2. UDP <=> UTP. ATP + UDP <=> ADP + UTP (R00156, EC 2.7.4.6). Catalysed by nucleoside-diphosphate kinase: AQ610_08455.
3. UTP => CTP. ATP + UTP + Ammonia <=> ADP + Orthophosphate + CTP (R00571, EC 6.3.4.2). Catalysed by CTP synthase: pyrG (AQ610_06930). Alternatively: ATP + UTP + L-Glutamine + H2O <=> ADP + Orthophosphate + CTP + L-Glutamate (R00573, EC 6.3.4.2). Catalysed by CTP synthase: pyrG.
4. CTP <=> CDP. ATP + CDP <=> ADP + CTP (R00570, EC 2.7.4.6). Catalysed by nucleoside-diphosphate kinase: AQ610_08455.

Adenine ribonucleotide degradation, AMP => Urate (module M00958, complete in this genome)
1. AMP => IMP. Reaction R00181. No gene is listed for this step.
2. IMP => Inosine. IMP + H2O <=> Inosine + Orthophosphate (R01126, EC 3.1.3.5). Catalysed by 5'/3'-nucleotidase: AQ610_08415.
3. From the substrate of step 1: AMP => Adenosine. AMP + H2O <=> Adenosine + Orthophosphate (R00183, EC 3.1.3.5). Catalysed by 5'/3'-nucleotidase: AQ610_08415.
4. Adenosine => Inosine. Adenosine + H2O <=> Inosine + Ammonia (R01560, EC 3.5.4.4). Catalysed by purine-nucleoside/S-methyl-5'-thioadenosine phosphorylase / adenosine deaminase: AQ610_08580.
5. Inosine <=> Hypoxanthine. Inosine + Orthophosphate <=> Hypoxanthine + alpha-D-Ribose 1-phosphate (R01863, EC 2.4.2.1). Catalysed by purine-nucleoside/S-methyl-5'-thioadenosine phosphorylase / adenosine deaminase: AQ610_08580.
6. Hypoxanthine => Xanthine. Hypoxanthine + NAD+ + H2O <=> Xanthine + NADH + H+ (R01768, EC 1.17.1.4). Catalysed by xanthine dehydrogenase small subunit: AQ610_04260; xanthine dehydrogenase large subunit: AQ610_04265.
7. Xanthine => Urate. Xanthine + NAD+ + H2O <=> Urate + NADH + H+ (R02103, EC 1.17.1.4). Catalysed by xanthine dehydrogenase small subunit: AQ610_04260; xanthine dehydrogenase large subunit: AQ610_04265.

Adenine ribonucleotide biosynthesis, IMP => ADP,ATP (module M00049, complete in this genome)
1. IMP => N6-(1,2-Dicarboxyethyl)-AMP. GTP + IMP + L-Aspartate <=> GDP + Orthophosphate + N6-(1,2-Dicarboxyethyl)-AMP (R01135, EC 6.3.4.4). Catalysed by adenylosuccinate synthase: AQ610_08530.
2. N6-(1,2-Dicarboxyethyl)-AMP => AMP. N6-(1,2-Dicarboxyethyl)-AMP <=> Fumarate + AMP (R01083, EC 4.3.2.2). Catalysed by adenylosuccinate lyase: AQ610_03280.
3. AMP <=> ADP. ATP + AMP <=> 2 ADP (R00127, EC 2.7.4.3). Catalysed by adenylate kinase: AQ610_14735.
4. ADP <=> ATP. ATP + NDP <=> ADP + Nucleoside triphosphate (R00331, EC 2.7.4.6). Catalysed by nucleoside-diphosphate kinase: AQ610_08455.

Guanine ribonucleotide degradation, GMP => Urate (module M00959, complete in this genome)
1. GMP => Guanosine. GMP + H2O <=> Guanosine + Orthophosphate (R01227, EC 3.1.3.5). Catalysed by 5'/3'-nucleotidase: AQ610_08415.
2. Guanosine <=> Guanine. Guanosine + Orthophosphate <=> Guanine + alpha-D-Ribose 1-phosphate (R02147, EC 2.4.2.1). Catalysed by purine-nucleoside/S-methyl-5'-thioadenosine phosphorylase / adenosine deaminase: AQ610_08580.
3. Guanine => Xanthine. Guanine + H2O <=> Xanthine + Ammonia (R01676, EC 3.5.4.3). Catalysed by guanine deaminase: AQ610_05215.
4. Xanthine => Urate. Reaction R02103 (AQ610_04260, AQ610_04265), as in step 7 of module M00958.

Further reactions
- AMP => Adenine. AMP + H2O <=> Adenine + D-Ribose 5-phosphate (R00182, EC 3.2.2.4). Catalysed by AMP nucleosidase: AQ610_29350.
- Adenine <=> AMP. AMP + Diphosphate <=> Adenine + 5-Phospho-alpha-D-ribose 1-diphosphate (R00190, EC 2.4.2.7). Catalysed by adenine phosphoribosyltransferase: AQ610_16065.
- Adenine => Hypoxanthine. Adenine + H2O <=> Hypoxanthine + Ammonia (R01244, EC 3.5.4.2). Catalysed by adenine deaminase: AQ610_05225.
- Hypoxanthine => IMP. IMP + Diphosphate <=> Hypoxanthine + 5-Phospho-alpha-D-ribose 1-diphosphate (R01132, EC 2.4.2.8). Catalysed by hypoxanthine phosphoribosyltransferase: AQ610_02925.
- dGTP => Deoxyguanosine. dGTP + H2O <=> Deoxyguanosine + Triphosphate (R01856, EC 3.1.5.1). Catalysed by dGTPase: AQ610_01785.
- dGMP => Deoxyguanosine. dGMP + H2O <=> Deoxyguanosine + Orthophosphate (R01968, EC 3.1.3.5). Catalysed by 5'/3'-nucleotidase: AQ610_08415.
- Guanine => GMP. GMP + Diphosphate <=> Guanine + 5-Phospho-alpha-D-ribose 1-diphosphate (R01229, EC 2.4.2.8). Catalysed by hypoxanthine phosphoribosyltransferase: AQ610_02925.
- dGMP <=> dGDP. ATP + dGMP <=> ADP + dGDP (R02090, EC 2.7.4.8). Catalysed by guanylate kinase: AQ610_05095.
- Cytosine => Uracil. Cytosine + H2O <=> Uracil + Ammonia (R00974, EC 3.5.4.1). Catalysed by cytosine/creatinine deaminase: AQ610_26890.
- Uracil => UMP. UMP + Diphosphate <=> Uracil + 5-Phospho-alpha-D-ribose 1-diphosphate (R00966, EC 2.4.2.9). Catalysed by uracil phosphoribosyltransferase: AQ610_13340; pyrimidine operon attenuation protein / uracil phosphoribosyltransferase: AQ610_04430.
- UMP => Uridine. UMP + H2O <=> Uridine + Orthophosphate (R00963, EC 3.1.3.5). Catalysed by 5'/3'-nucleotidase: AQ610_08415.
- CMP => Cytidine. CMP + H2O <=> Cytidine + Orthophosphate (R00511, EC 3.1.3.5). Catalysed by 5'/3'-nucleotidase: AQ610_08415.
- CMP <=> CDP. ATP + CMP <=> ADP + CDP (R00512, EC 2.7.4.25). Catalysed by CMP/dCMP kinase: AQ610_05575.
- Cytidine => Uridine. Cytidine + H2O <=> Uridine + Ammonia (R01878, EC 3.5.4.5). Catalysed by cytidine deaminase: AQ610_30235.
- dUMP => dUDP. ATP + dUMP <=> ADP + dUDP (R02098, EC 2.7.4.9). Catalysed by dTMP kinase: tmk.
- dUMP => Deoxyuridine. dUMP + H2O <=> Deoxyuridine + Orthophosphate (R02102, EC 3.1.3.5). Catalysed by 5'/3'-nucleotidase: AQ610_08415.
- dCMP => Deoxycytidine. dCMP + H2O <=> Deoxycytidine + Orthophosphate (R01664, EC 3.1.3.5). Catalysed by 5'/3'-nucleotidase: AQ610_08415.
- dCMP <=> dCDP. ATP + dCMP <=> ADP + dCDP (R01665, EC 2.7.4.25). Catalysed by CMP/dCMP kinase: AQ610_05575.
- Deoxycytidine => Deoxyuridine. Deoxycytidine + H2O <=> Deoxyuridine + Ammonia (R02485, EC 3.5.4.5). Catalysed by cytidine deaminase: AQ610_30235.
- dCTP => dUTP. dCTP + H2O <=> dUTP + Ammonia (R02325, EC 3.5.4.13). Catalysed by dCTP deaminase: dcd (AQ610_14125).
- dTMP => Thymidine. dTMP + H2O <=> Thymidine + Orthophosphate (R01569, EC 3.1.3.5). Catalysed by 5'/3'-nucleotidase: AQ610_08415.
- Thymidine <=> Thymine. Thymidine + Orthophosphate <=> Thymine + 2-Deoxy-D-ribose 1-phosphate (R01570, EC 2.4.2.4). Catalysed by thymidine phosphorylase: AQ610_30240.
- dTTP => dTMP. dTTP + H2O <=> dTMP + Diphosphate (R11323, EC 3.6.1.-). Catalysed by nucleoside triphosphate pyrophosphatase: AQ610_13375.
- Adenosine <=> AMP. ATP + Adenosine <=> ADP + AMP (R00185, EC 2.7.1.20). Catalysed by adenosine kinase: AQ610_02970.
- Adenosine <=> Adenine. Adenosine + Orthophosphate <=> Adenine + alpha-D-Ribose 1-phosphate (R01561, EC 2.4.2.1). Catalysed by purine-nucleoside/S-methyl-5'-thioadenosine phosphorylase / adenosine deaminase: AQ610_08580.
- Xanthine => Xanthosine 5'-phosphate. Xanthosine 5'-phosphate + Diphosphate <=> Xanthine + 5-Phospho-alpha-D-ribose 1-diphosphate (R02142, EC 2.4.2.8). Catalysed by hypoxanthine phosphoribosyltransferase: AQ610_02925.
- Xanthosine 5'-phosphate => Xanthosine. Xanthosine 5'-phosphate + H2O <=> Xanthosine + Orthophosphate (R02719, EC 3.1.3.5). Catalysed by 5'/3'-nucleotidase: AQ610_08415.
- ATP => dATP. ATP + Formate <=> dATP + CO2 + H2O (R11634, EC 1.1.98.6). Catalysed by ribonucleoside-triphosphate reductase (formate): AQ610_06495.
- GTP => dGTP. GTP + Formate <=> dGTP + CO2 + H2O (R11633, EC 1.1.98.6). Catalysed by ribonucleoside-triphosphate reductase (formate): AQ610_06495.
- UTP => UMP. UTP + H2O <=> UMP + Diphosphate (R00662, EC 3.6.1.-). Catalysed by nucleoside triphosphate pyrophosphatase: AQ610_13375.
- UTP => dUTP. UTP + Formate <=> dUTP + CO2 + H2O (R11635, EC 1.1.98.6). Catalysed by ribonucleoside-triphosphate reductase (formate): AQ610_06495.
- CTP => CMP. CTP + H2O <=> CMP + Diphosphate (R00515, EC 3.6.1.-). Catalysed by nucleoside triphosphate pyrophosphatase: AQ610_13375.
- CTP => dCTP. CTP + Formate <=> dCTP + CO2 + H2O (R11636, EC 1.1.98.6). Catalysed by ribonucleoside-triphosphate reductase (formate): AQ610_06495.
- XTP => Xanthosine 5'-phosphate. XTP + H2O <=> Xanthosine 5'-phosphate + Diphosphate (R02720, EC 3.6.1.66). Catalysed by XTP/dITP diphosphohydrolase: AQ610_05080.
- dIDP <=> dITP. ATP + dIDP <=> ADP + dITP (R03530, EC 2.7.4.6). Catalysed by nucleoside-diphosphate kinase: AQ610_08455.
- dITP => 2'-Deoxyinosine 5'-phosphate. dITP + H2O <=> 2'-Deoxyinosine 5'-phosphate + Diphosphate (R03531, EC 3.6.1.66). Catalysed by XTP/dITP diphosphohydrolase: AQ610_05080.
- 2'-Deoxyinosine 5'-phosphate => Deoxyinosine. 2'-Deoxyinosine 5'-phosphate + H2O <=> Deoxyinosine + Orthophosphate (R12958, EC 3.1.3.5). Catalysed by 5'/3'-nucleotidase: AQ610_08415.
- XTP => XDP. XTP + H2O <=> XDP + Orthophosphate (R12589, EC 3.6.1.73). Catalysed by inosine/xanthosine triphosphatase: AQ610_08965.
- ITP => IDP. ITP + H2O <=> IDP + Orthophosphate (R00719, EC 3.6.1.73). Catalysed by inosine/xanthosine triphosphatase: AQ610_08965.
- IDP <=> ITP. ATP + IDP <=> ADP + ITP (R00722, EC 2.7.4.6). Catalysed by nucleoside-diphosphate kinase: AQ610_08455.
- dAMP <=> dADP. ATP + dAMP <=> ADP + dADP (R01547, EC 2.7.4.3). Catalysed by adenylate kinase: AQ610_14735.
- dAMP => Deoxyadenosine. dAMP + H2O <=> Deoxyadenosine + Orthophosphate (R02088, EC 3.1.3.5). Catalysed by 5'/3'-nucleotidase: AQ610_08415.

Modules complete in this genome
- Adenine ribonucleotide biosynthesis, IMP => ADP,ATP (M00049)
- Guanine ribonucleotide biosynthesis, IMP => GDP,GTP (M00050)
- Pyrimidine ribonucleotide biosynthesis, UMP => UDP/UTP,CDP/CTP (M00052)
- Deoxyribonucleotide biosynthesis, ADP/GDP/CDP/UDP => dATP/dGTP/dCTP/dUTP (M00053)
- Pyrimidine deoxyribonucleotide biosynthesis, UDP => dTTP (M00938)
- Guanine ribonucleotide degradation, GMP => Urate (M00959)
- Adenine ribonucleotide degradation, AMP => Urate (M00958)
